Pathway: Valine, leucine and isoleucine degradation - Delftia sp. HK171
KEGG pathway dhk00280
Organism: Delftia sp. HK171 (Prokaryotes > Bacteria > Betaproteobacteria > Delftia)
Derived from the reference map by orthology, which does not show that the pathway is active here.
Class: Metabolism > Amino acid metabolism

Leucine degradation, leucine => acetoacetate + acetyl-CoA (module M00036, partly present)
1) L-Leucine <=> 4-Methyl-2-oxopentanoate. L-Leucine + 2-Oxoglutarate <=> 4-Methyl-2-oxopentanoate + L-Glutamate (R01090, EC 2.6.1.42). Catalysed by branched-chain amino acid aminotransferase: BO996_01390.
2) 4-Methyl-2-oxopentanoate + Enzyme N6-(lipoyl)lysine => [Dihydrolipoyllysine-residue (2-methylpropanoyl)transferase] S-(3-methylbutanoyl)dihydrolipoyllysine. Reaction R07601 then R07602. No gene is listed for this step.
3) [Dihydrolipoyllysine-residue (2-methylpropanoyl)transferase] S-(3-methylbutanoyl)dihydrolipoyllysine => 3-Methylbutanoyl-CoA + Enzyme N6-(dihydrolipoyl)lysine. Reaction R04097. No gene is listed for this step.
4) Enzyme N6-(dihydrolipoyl)lysine => Enzyme N6-(lipoyl)lysine. Enzyme N6-(dihydrolipoyl)lysine + NAD+ <=> Enzyme N6-(lipoyl)lysine + NADH + H+ (R07618, EC 1.8.1.4). Catalysed by dihydrolipoyl dehydrogenase: BO996_15795, BO996_18175, BO996_18385.
5) From the product of step 3: 3-Methylbutanoyl-CoA => 3-Methylcrotonyl-CoA. 3-Methylbutanoyl-CoA + FAD <=> 3-Methylcrotonyl-CoA + FADH2 (R04095, EC 1.3.8.4, 1.3.8.7). Catalysed by acyl-CoA dehydrogenase: BO996_01995, BO996_02560, BO996_13490, BO996_15060, BO996_16700; isovaleryl-CoA dehydrogenase: BO996_28135.
6) 3-Methylcrotonyl-CoA => 3-Methylglutaconyl-CoA. ATP + 3-Methylcrotonyl-CoA + HCO3- <=> ADP + Orthophosphate + 3-Methylglutaconyl-CoA (R04138, EC 6.4.1.4). Catalysed by 3-methylcrotonyl-CoA carboxylase alpha subunit: BO996_28030.
7) 3-Methylglutaconyl-CoA <=> (S)-3-Hydroxy-3-methylglutaryl-CoA. (S)-3-Hydroxy-3-methylglutaryl-CoA <=> 3-Methylglutaconyl-CoA + H2O (R02085, EC 4.2.1.18). Catalysed by methylglutaconyl-CoA hydratase: BO996_28040.
8) (S)-3-Hydroxy-3-methylglutaryl-CoA => Acetoacetate. (S)-3-Hydroxy-3-methylglutaryl-CoA <=> Acetyl-CoA + Acetoacetate (R01360, EC 4.1.3.4). Catalysed by hydroxymethylglutaryl-CoA lyase: BO996_13280, BO996_13665, BO996_14505, BO996_28000.

Propanoyl-CoA metabolism, propanoyl-CoA => succinyl-CoA (module M00741, partly present)
1) Propanoyl-CoA => (S)-Methylmalonyl-CoA. ATP + Propanoyl-CoA + HCO3- <=> ADP + Orthophosphate + (S)-Methylmalonyl-CoA (R01859, EC 6.4.1.3). Catalysed by propionyl-CoA carboxylase alpha subunit: BO996_17070; propionyl-CoA carboxylase beta subunit: BO996_17065; acetyl-CoA/propionyl-CoA/long-chain acyl-CoA carboxylase, biotin carboxylase, biotin carboxyl carrier protein: BO996_26790.
2) (S)-Methylmalonyl-CoA <=> (R)-Methylmalonyl-CoA. Reaction R02765. No gene is listed for this step.
3) (R)-Methylmalonyl-CoA <=> Succinyl-CoA (R00833, EC 5.4.99.2). Catalysed by methylmalonyl-CoA mutase: BO996_17055.

Further reactions
- (S)-2-Methylbutanoyl-CoA => 2-Methylbut-2-enoyl-CoA. (S)-2-Methylbutanoyl-CoA + Acceptor <=> 2-Methylbut-2-enoyl-CoA + Reduced acceptor (R03172, EC 1.3.8.1, 1.3.8.7). Catalysed by butyryl-CoA dehydrogenase: BO996_28105; acyl-CoA dehydrogenase: BO996_01995, BO996_02560, BO996_13490, BO996_15060, BO996_16700.
- 2-Methylbut-2-enoyl-CoA => (2S,3S)-3-Hydroxy-2-methylbutanoyl-CoA. (2S,3S)-3-Hydroxy-2-methylbutanoyl-CoA <=> 2-Methylbut-2-enoyl-CoA + H2O (R04204, EC 4.2.1.17). Catalysed by enoyl-CoA hydratase: BO996_07690.
- 2-Methylacetoacetyl-CoA => Propanoyl-CoA + Acetyl-CoA. Propanoyl-CoA + Acetyl-CoA <=> CoA + 2-Methylacetoacetyl-CoA (R00927, EC 2.3.1.16). Catalysed by acetyl-CoA acyltransferase: BO996_03555, BO996_06830, BO996_07100, BO996_15210, BO996_21985.
- Acetyl-CoA <=> Acetoacetyl-CoA. 2 Acetyl-CoA <=> CoA + Acetoacetyl-CoA (R00238, EC 2.3.1.16, 2.3.1.9). Catalysed by acetyl-CoA C-acetyltransferase: BO996_07100, BO996_15210, BO996_21985, BO996_02025, BO996_02870, BO996_16290, BO996_20880, BO996_28120; acetyl-CoA acyltransferase: BO996_03555, BO996_06830, BO996_07100, BO996_15210, BO996_21985.
- 2-Methylpropanoyl-CoA => 2-Methylprop-2-enoyl-CoA. 2-Methylpropanoyl-CoA + Acceptor <=> 2-Methylprop-2-enoyl-CoA + Reduced acceptor (R02661, EC 1.3.8.1, 1.3.8.7). Catalysed by butyryl-CoA dehydrogenase: BO996_28105; acyl-CoA dehydrogenase: BO996_01995, BO996_02560, BO996_13490, BO996_15060, BO996_16700.
- 2-Methylprop-2-enoyl-CoA => (S)-3-Hydroxyisobutyryl-CoA. 2-Methylprop-2-enoyl-CoA + H2O <=> (S)-3-Hydroxyisobutyryl-CoA (R04224, EC 4.2.1.17). Catalysed by enoyl-CoA hydratase: BO996_07690.
- (S)-3-Hydroxyisobutyrate <=> (S)-Methylmalonate semialdehyde. (S)-3-Hydroxyisobutyrate + NAD+ <=> (S)-Methylmalonate semialdehyde + NADH + H+ (R05066, EC 1.1.1.31). Catalysed by 3-hydroxyisobutyrate dehydrogenase: BO996_04815, BO996_16765.
- (S)-Methylmalonate semialdehyde => Methylmalonate. (S)-Methylmalonate semialdehyde + NAD+ + H2O <=> Methylmalonate + NADH + H+ (R03869, EC 1.2.1.3). Catalysed by aldehyde dehydrogenase (NAD+): BO996_01315, BO996_22350.
- Methylmalonate => (R)-Methylmalonyl-CoA. Methylmalonate + CoA + ATP <=> (R)-Methylmalonyl-CoA + AMP + Diphosphate (R03383, EC 6.2.1.-). Catalysed by malonyl-CoA/methylmalonyl-CoA synthetase: BO996_12780.
- 3-Methylcrotonyl-CoA <=> 3-Hydroxyisovaleryl-CoA. 3-Hydroxyisovaleryl-CoA <=> 3-Methylcrotonyl-CoA + H2O (R04137, EC 4.2.1.17). Catalysed by enoyl-CoA hydratase: BO996_07690.
- Acetoacetate <=> Acetoacetyl-CoA. Succinyl-CoA + Acetoacetate <=> Succinate + Acetoacetyl-CoA (R00410, EC 2.8.3.5). Catalysed by 3-oxoacid CoA-transferase subunit A: BO996_19030; 3-oxoacid CoA-transferase subunit B: BO996_19025.
- Acetoacetate => Acetoacetyl-CoA. ATP + Acetoacetate + CoA <=> AMP + Diphosphate + Acetoacetyl-CoA (R01357, EC 6.2.1.16). Catalysed by acetoacetyl-CoA synthetase: BO996_02570.
- L-Valine <=> 3-Methyl-2-oxobutanoic acid. L-Valine + 2-Oxoglutarate <=> 3-Methyl-2-oxobutanoic acid + L-Glutamate (R01214, EC 2.6.1.42). Catalysed by branched-chain amino acid aminotransferase: BO996_01390.
- 2-Methyl-3-oxopropanoate => Propanoyl-CoA. 2-Methyl-3-oxopropanoate + CoA + NAD+ <=> Propanoyl-CoA + CO2 + NADH + H+ (R00922, EC 1.2.1.27). Catalysed by malonate-semialdehyde dehydrogenase (acetylating) / methylmalonate-semialdehyde dehydrogenase: BO996_04980, BO996_16790.
- L-Isoleucine <=> (S)-3-Methyl-2-oxopentanoic acid. L-Isoleucine + 2-Oxoglutarate <=> (S)-3-Methyl-2-oxopentanoic acid + L-Glutamate (R02199, EC 2.6.1.42). Catalysed by branched-chain amino acid aminotransferase: BO996_01390.
- L-3-Aminoisobutanoate <=> (S)-Methylmalonate semialdehyde. L-Alanine + (S)-Methylmalonate semialdehyde <=> Pyruvate + L-3-Aminoisobutanoate (R04187, EC 2.6.1.18). Catalysed by beta-alanine--pyruvate transaminase: BO996_03185.
- L-3-Aminoisobutanoate <=> (S)-Methylmalonate semialdehyde. L-3-Aminoisobutanoate + 2-Oxoglutarate <=> (S)-Methylmalonate semialdehyde + L-Glutamate (R04188, EC 2.6.1.22). Catalysed by 4-aminobutyrate aminotransferase / (S)-3-amino-2-methylpropionate transaminase / 5-aminovalerate transaminase: BO996_02310.
